Others in Salmonella enterica subsp enterica serovar Newport str CVM 37978
Subsystem of AGORA2 Salmonella enterica subsp enterica serovar Newport str CVM 37978, a genome-scale metabolic model of Salmonella enterica subsp enterica serovar Newport str CVM 37978, version 2.01. It holds 7 reactions and 10 genes.

1. Carnityl-CoA dehydratse (CRNCDH), EC 4.2.1.149
   L-Carnitinyl-CoA <-> crotonobetainyl-CoA + Water  (cytosol)
   Genes: WP_000004384.1 or SEEN978_RS35160

2. Malonate decarboxylase (MALDC), EC 4.1.1.89
   Malonate + proton -> Acetate + Carbon dioxide  (cytosol)
   Genes: unknown genes and WP_000679050.1 and unknown genes

3. Protein arginine iminohydrolase (PARGIH)
   L-Arginyl-Protein + Water + proton <-> Ammonium + Protein L-citrulline  (cytosol)
   Genes: SEEN978_RS31180

4. NADPH protein-disulfide oxidoreductase (PRODTHLOX)
   Nicotinamide adenine dinucleotide phosphate + Protein dithiol <-> proton + Nicotinamide adenine dinucleotide phosphate - reduced + Protein disulfide  (cytosol)
   Genes: SEEN978_RS28865

5. Tricarballylate oxidase (TCBO)
   Ubiquinone-8 + Tricarballylate -> cis-Aconitate + Ubiquinol-8  (cytosol)
   Genes: SEEN978_RS44775 and SEEN978_RS44770

6. triphosphoribosyl-dephospho-CoA synthase (TPRDPCOAS)
   ATP + Dephospho-CoA + proton <-> Adenine + 2-(5-triphosphoribosyl)-3-dephospho-CoA  (cytosol)
   Genes: WP_000706208.1 or SEEN978_RS37600

7. Peptide-methionine thioredoxin-disulfide S-oxidoreductase (TRDOXOX)
   Water + Peptide-L-methionine + Oxidized thioredoxin <-> Peptide-L-methionine (R)-S-oxide + Reduced thioredoxin  (cytosol)
   Genes: SEEN978_RS46755